One subsystem of AGORA2 Streptococcus agalactiae GB00535, a genome-scale metabolic model of Streptococcus agalactiae GB00535, version 2.01: 4 reactions and 3 genes.

reaction | equation | compartment | EC | gene rule | PMID
Dimethylallyltranstransferase | Dimethylallyl diphosphate + Isopentenyl diphosphate => Geranyl diphosphate + Diphosphate | cytosol | 2.5.1.1 | unknown gene and SAG0325_RS117055 and unknown genes | -
Geranyltranstransferase | Geranyl diphosphate + Isopentenyl diphosphate => Farnesyl diphosphate + Diphosphate | cytosol | 2.5.1.10 | (SAG0325_RS117055 and unknown genes or SAG0325_RS117055 | -
Farnesyltranstransferase | Farnesyl diphosphate + Isopentenyl diphosphate => 2-trans,6-trans,10-trans-geranylgeranyl diphosphate(3-) + Diphosphate | cytosol | 2.5.1.29 | SAG0325_RS113280 | -
Farnesyltranstransferase (Trans, Trans, Cis-Geranylgeranyl Diphosphate-Generating) | Farnesyl diphosphate + Isopentenyl diphosphate => Diphosphate + trans,trans,cis-Geranylgeranyl diphosphate | cytosol | 2.5.1.- | SAG0325_RS113925 | -

Subsystem: Cholesterol metabolism